A KEGG organism pathway
Organism: Rhodospirillum rubrum F11 (Prokaryotes > Bacteria > Alphaproteobacteria > Rhodospirillum)
The steps and any description are KEGG's general ones. This genome's genes are matched to them by orthology.

## Genes
- F11_18480: DNA polymerase III, subunit epsilon [K02342; EC 2.7.7.7]
- F11_03245: DNA polymerase III subunit epsilon [K02342; EC 2.7.7.7]
- F11_08165: DNA polymerase III subunit alpha [K02337; EC 2.7.7.7]
- F11_17790: DNA polymerase III subunits gamma and tau [K02343; EC 2.7.7.7]
- F11_08770: DNA polymerase III subunit delta' [K02341; EC 2.7.7.7]
- holA (F11_18570): DNA polymerase III subunit delta [K02340; EC 2.7.7.7]
- F11_11325: DNA polymerase III subunit chi [K02339; EC 2.7.7.7]
- F11_00010: DNA polymerase III subunit beta [K02338; EC 2.7.7.7]
- F11_02100: replicative DNA helicase [K02314; EC 5.6.2.3]
- F11_14780: DNA primase [K02316; EC 2.7.7.101]
- F11_08985: single-strand binding protein [K03111]
- F11_15645: ribonuclease H [K03469; EC 3.1.26.4]
- rnhB (F11_16435): ribonuclease HII [K03470; EC 3.1.26.4]
- F11_17995: DNA polymerase A [K02335; EC 2.7.7.7]
- F11_04840: DNA ligase (NAD+) [K01972; EC 6.5.1.2]

This pathway is DNA replication - Rhodospirillum rubrum F11.
KEGG pathway rrf03030
Class: Genetic Information Processing > Replication and repair

A complex network of interacting proteins and enzymes is required for DNA replication. Generally, DNA replication follows a multistep enzymatic pathway. At the DNA replication fork, a DNA helicase (DnaB or MCM complex) precedes the DNA synthetic machinery and unwinds the duplex parental DNA in cooperation with the SSB or RPA. On the leading strand, replication occurs continuously in a 5 to 3 direction, whereas on the lagging strand, DNA replication occurs discontinuously by synthesis and joining of short Okazaki fragments. In prokaryotes, the leading strand replication apparatus consists of a DNA polymerase (pol III core), a sliding clamp (beta), and a clamp loader (gamma delta complex). The DNA primase (DnaG) is needed to form RNA primers. Normally, during replication of the lagging-strand DNA template, an RNA primer is removed either by an RNase H or by the 5 to 3 exonuclease activity of DNA pol I, and the DNA ligase joins the Okazaki fragments. In eukaryotes, three DNA polymerases (alpha, delta, and epsilon) have been identified. DNA primase forms a permanent complex with DNA polymerase alpha. PCNA and RFC function as a clamp and a clamp loader. FEN 1 and RNase H1 remove the RNA from the Okazaki fragments and DNA ligase I joins the DNA.
